A KEGG organism pathway
Organism: Nematostella vectensis (starlet sea anemone) (Eukaryotes > Animals > other Eumetazoa > Cnidarians)
The steps and any description are KEGG's general ones. This genome's genes are matched to them by orthology.

Reaction sequence 1
(1) ADP => dADP. dADP + Thioredoxin disulfide + H2O <=> Thioredoxin + ADP (R02017, EC 1.17.4.1). Catalysed by ribonucleoside-diphosphate reductase subunit M1: 5522088; ribonucleoside-diphosphate reductase subunit M2: 116619148, 5513934, 5513935.
(2) dADP <=> dATP. ATP + dADP <=> ADP + dATP (R01137, EC 2.7.4.6). Catalysed by nucleoside-diphosphate kinase: 5501312, 5505855, 5509518, 5522240; adenylate/nucleoside-diphosphate kinase: 5510276.
(3) New starting compound: GDP => dGDP. dGDP + Thioredoxin disulfide + H2O <=> GDP + Thioredoxin (R02019, EC 1.17.4.1). Catalysed by ribonucleoside-diphosphate reductase subunit M1: 5522088; ribonucleoside-diphosphate reductase subunit M2: 116619148, 5513934, 5513935.
(4) dGDP <=> dGTP. ATP + dGDP <=> ADP + dGTP (R01857, EC 2.7.4.6). Catalysed by nucleoside-diphosphate kinase: 5501312, 5505855, 5509518, 5522240; adenylate/nucleoside-diphosphate kinase: 5510276.
(5) New starting compound: CDP => dCDP. dCDP + Thioredoxin disulfide + H2O <=> Thioredoxin + CDP (R02024, EC 1.17.4.1). Catalysed by ribonucleoside-diphosphate reductase subunit M1: 5522088; ribonucleoside-diphosphate reductase subunit M2: 116619148, 5513934, 5513935.
(6) dCDP <=> dCTP. ATP + dCDP <=> ADP + dCTP (R02326, EC 2.7.4.6). Catalysed by nucleoside-diphosphate kinase: 5501312, 5505855, 5509518, 5522240; adenylate/nucleoside-diphosphate kinase: 5510276.
(7) New starting compound: UDP <=> dUDP. dUDP + Thioredoxin disulfide + H2O <=> Thioredoxin + UDP (R02018, EC 1.17.4.1). Catalysed by ribonucleoside-diphosphate reductase subunit M1: 5522088; ribonucleoside-diphosphate reductase subunit M2: 116619148, 5513934, 5513935.
(8) dUDP <=> dUTP. ATP + dUDP <=> ADP + dUTP (R02331, EC 2.7.4.6). Catalysed by nucleoside-diphosphate kinase: 5501312, 5505855, 5509518, 5522240; adenylate/nucleoside-diphosphate kinase: 5510276.

Reaction sequence 2
(1) AMP => IMP. AMP + H2O <=> IMP + Ammonia (R00181, EC 3.5.4.6). Catalysed by AMP deaminase: 5509958.
(2) IMP => Inosine. IMP + H2O <=> Inosine + Orthophosphate (R01126, EC 3.1.3.5). Catalysed by 5'-nucleotidase: 116614078, 116618173, 5516194, 5516196, 5519793; 5'-nucleotidase: 5513868.
(3) From the substrate of step 1: AMP => Adenosine. AMP + H2O <=> Adenosine + Orthophosphate (R00183, EC 3.1.3.5). Catalysed by 5'-nucleotidase: 116614078, 116618173, 5516194, 5516196, 5519793; 5'-nucleotidase: 5513868.
(4) Adenosine => Inosine. Adenosine + H2O <=> Inosine + Ammonia (R01560, EC 3.5.4.4). Catalysed by adenosine deaminase: 5517558; purine-nucleoside/S-methyl-5'-thioadenosine phosphorylase / adenosine deaminase: 5507551.
(5) Inosine <=> Hypoxanthine. Inosine + Orthophosphate <=> Hypoxanthine + alpha-D-Ribose 1-phosphate (R01863, EC 2.4.2.1). Catalysed by purine-nucleoside phosphorylase: 5496190, 5512261; purine-nucleoside/S-methyl-5'-thioadenosine phosphorylase / adenosine deaminase: 5507551.
(6) Hypoxanthine => Xanthine. Hypoxanthine + NAD+ + H2O <=> Xanthine + NADH + H+ (R01768, EC 1.17.1.4). Catalysed by xanthine dehydrogenase/oxidase: 5502195, 5503264, 5505020, 5505093, 5507602, 5517059. Alternatively: Hypoxanthine + Oxygen + H2O <=> Xanthine + Hydrogen peroxide (R01769, EC 1.17.3.2). Catalysed by xanthine dehydrogenase/oxidase: 5502195, 5503264, 5505020, 5505093, 5507602, 5517059.
(7) Xanthine => Urate. Xanthine + NAD+ + H2O <=> Urate + NADH + H+ (R02103, EC 1.17.1.4). Catalysed by xanthine dehydrogenase/oxidase: 5502195, 5503264, 5505020, 5505093, 5507602, 5517059. Alternatively: Xanthine + H2O + Oxygen <=> Urate + Hydrogen peroxide (R02107, EC 1.17.3.2). Catalysed by xanthine dehydrogenase/oxidase: 5502195, 5503264, 5505020, 5505093, 5507602, 5517059.

Reaction sequence 3
(1) UDP <=> dUDP. Reaction R02018 (5522088, 116619148, 5513934, 5513935), as in step 7 of reaction sequence 1.
(2) dUDP <=> dUTP. Reaction R02331 (5501312, 5505855, 5509518, 5522240, 5510276), as in step 8 of reaction sequence 1.
(3) dUTP => dUMP. dUTP + H2O <=> dUMP + Diphosphate (R02100, EC 3.6.1.23). Catalysed by dUTP diphosphatase: 5518664.
(4) dUMP => dTMP. dUMP + 5,10-Methylenetetrahydrofolate <=> Dihydrofolate + dTMP (R02101, EC 2.1.1.45). Catalysed by thymidylate synthase: 5521558.
(5) dTMP => dTDP. ATP + dTMP <=> ADP + dTDP (R02094, EC 2.7.4.9). Catalysed by dTMP kinase: 5511657.
(6) dTDP <=> dTTP. ATP + dTDP <=> ADP + dTTP (R02093, EC 2.7.4.6). Catalysed by nucleoside-diphosphate kinase: 5501312, 5505855, 5509518, 5522240; adenylate/nucleoside-diphosphate kinase: 5510276.

Reaction sequence 4
(1) IMP => N6-(1,2-Dicarboxyethyl)-AMP. GTP + IMP + L-Aspartate <=> GDP + Orthophosphate + N6-(1,2-Dicarboxyethyl)-AMP (R01135, EC 6.3.4.4). Catalysed by adenylosuccinate synthase: 5500638, 5503401.
(2) N6-(1,2-Dicarboxyethyl)-AMP => AMP. N6-(1,2-Dicarboxyethyl)-AMP <=> Fumarate + AMP (R01083, EC 4.3.2.2). Catalysed by adenylosuccinate lyase: 5516867.
(3) AMP <=> ADP. ATP + AMP <=> 2 ADP (R00127, EC 2.7.4.3). Catalysed by adenylate kinase: 5501347, 5508024, 5510477, 5515204; adenylate kinase: 5503587; adenylate/nucleoside-diphosphate kinase: 5510276. Alternatively: Nucleoside triphosphate + AMP <=> NDP + ADP (R00333, EC 2.7.4.10). Catalysed by nucleoside-triphosphate--adenylate kinase: 5514427.
(4) ADP <=> ATP. ATP + NDP <=> ADP + Nucleoside triphosphate (R00331, EC 2.7.4.6). Catalysed by nucleoside-diphosphate kinase: 5501312, 5505855, 5509518, 5522240; adenylate/nucleoside-diphosphate kinase: 5510276.

Reaction sequence 5
(1) IMP => Xanthosine 5'-phosphate. IMP + NAD+ + H2O <=> Xanthosine 5'-phosphate + NADH + H+ (R01130, EC 1.1.1.205). Catalysed by IMP dehydrogenase: 5521993, 5522184.
(2) Xanthosine 5'-phosphate => GMP. ATP + Xanthosine 5'-phosphate + Ammonia <=> AMP + Diphosphate + GMP (R01230, EC 6.3.5.2). Catalysed by GMP synthase (glutamine-hydrolysing): 116617007, 5506184. Alternatively: ATP + Xanthosine 5'-phosphate + L-Glutamine + H2O <=> AMP + Diphosphate + GMP + L-Glutamate (R01231, EC 6.3.5.2). Catalysed by GMP synthase (glutamine-hydrolysing): 116617007, 5506184.
(3) GMP <=> GDP. ATP + GMP <=> ADP + GDP (R00332, EC 2.7.4.8). Catalysed by guanylate kinase: 5509058.
(4) GDP <=> GTP. ATP + GDP <=> ADP + GTP (R00330, EC 2.7.4.6). Catalysed by nucleoside-diphosphate kinase: 5501312, 5505855, 5509518, 5522240; adenylate/nucleoside-diphosphate kinase: 5510276.

Reaction sequence 6
(1) UMP <=> UDP. ATP + UMP <=> ADP + UDP (R00158, EC 2.7.4.14). Catalysed by UMP-CMP kinase: 5507612.
(2) UDP <=> UTP. ATP + UDP <=> ADP + UTP (R00156, EC 2.7.4.6). Catalysed by nucleoside-diphosphate kinase: 5501312, 5505855, 5509518, 5522240; adenylate/nucleoside-diphosphate kinase: 5510276.
(3) UTP => CTP. ATP + UTP + Ammonia <=> ADP + Orthophosphate + CTP (R00571, EC 6.3.4.2). Catalysed by CTP synthase: 5498983, 5518849. Alternatively: ATP + UTP + L-Glutamine + H2O <=> ADP + Orthophosphate + CTP + L-Glutamate (R00573, EC 6.3.4.2). Catalysed by CTP synthase: 5498983, 5518849.
(4) CTP <=> CDP. ATP + CDP <=> ADP + CTP (R00570, EC 2.7.4.6). Catalysed by nucleoside-diphosphate kinase: 5501312, 5505855, 5509518, 5522240; adenylate/nucleoside-diphosphate kinase: 5510276.

Reaction sequence 7
(1) GMP => Guanosine. GMP + H2O <=> Guanosine + Orthophosphate (R01227, EC 3.1.3.5). Catalysed by 5'-nucleotidase: 116614078, 116618173, 5516194, 5516196, 5519793; 5'-nucleotidase: 5513868.
(2) Guanosine <=> Guanine. Guanosine + Orthophosphate <=> Guanine + alpha-D-Ribose 1-phosphate (R02147, EC 2.4.2.1). Catalysed by purine-nucleoside phosphorylase: 5496190, 5512261; purine-nucleoside/S-methyl-5'-thioadenosine phosphorylase / adenosine deaminase: 5507551.
(3) Guanine => Xanthine. Guanine + H2O <=> Xanthine + Ammonia (R01676, EC 3.5.4.3). Catalysed by guanine deaminase: 5510346.
(4) Xanthine => Urate. Reaction R02103 (5502195, 5503264, 5505020, 5505093, 5507602, 5517059), as in step 7 of reaction sequence 2. Alternatively: Reaction R02107 (5502195, 5503264, 5505020, 5505093, 5507602, 5517059), as in step 7 of reaction sequence 2.

Further reactions
ADP => AMP. ADP + H2O <=> AMP + Orthophosphate (R00122, EC 3.6.1.5). Catalysed by apyrase: 116619730.
Adenine <=> AMP. AMP + Diphosphate <=> Adenine + 5-Phospho-alpha-D-ribose 1-diphosphate (R00190, EC 2.4.2.7). Catalysed by adenine phosphoribosyltransferase: 5504205.
Hypoxanthine => IMP. IMP + Diphosphate <=> Hypoxanthine + 5-Phospho-alpha-D-ribose 1-diphosphate (R01132, EC 2.4.2.8). Catalysed by hypoxanthine phosphoribosyltransferase: 5504109.
GDP => GMP. GDP + H2O <=> GMP + Orthophosphate (R00328, EC 3.6.1.5, 3.6.1.6). Catalysed by apyrase: 116619730; ectonucleoside triphosphate diphosphohydrolase 5/6: 116604452, 5514401; soluble calcium-activated nucleotidase 1: 5502159; ectonucleoside triphosphate diphosphohydrolase 4: 116603438.
GMP => IMP. IMP + Ammonia + NADP+ <=> GMP + NADPH + H+ (R01134, EC 1.7.1.7). Catalysed by GMP reductase: 5502773.
dGMP => Deoxyguanosine. dGMP + H2O <=> Deoxyguanosine + Orthophosphate (R01968, EC 3.1.3.5, 3.1.3.89). Catalysed by 5'-nucleotidase: 116614078, 116618173, 5516194, 5516196, 5519793; 5'-deoxynucleotidase: 5519397; 5'-nucleotidase: 5513868.
Deoxyguanosine <=> Guanine. Deoxyguanosine + Orthophosphate <=> Guanine + 2-Deoxy-D-ribose 1-phosphate (R01969, EC 2.4.2.1). Catalysed by purine-nucleoside phosphorylase: 5496190, 5512261.
Guanine => GMP. GMP + Diphosphate <=> Guanine + 5-Phospho-alpha-D-ribose 1-diphosphate (R01229, EC 2.4.2.8). Catalysed by hypoxanthine phosphoribosyltransferase: 5504109.
dGMP <=> dGDP. ATP + dGMP <=> ADP + dGDP (R02090, EC 2.7.4.8). Catalysed by guanylate kinase: 5509058.
CDP => CMP. CDP + H2O <=> CMP + Orthophosphate (R00514, EC 3.6.1.5). Catalysed by apyrase: 116619730.
UMP => Uridine. UMP + H2O <=> Uridine + Orthophosphate (R00963, EC 3.1.3.5). Catalysed by 5'-nucleotidase: 116614078, 116618173, 5516194, 5516196, 5519793; 5'-nucleotidase: 5513868.
Uridine => UMP. ATP + Uridine <=> ADP + UMP (R00964, EC 2.7.1.48). Catalysed by uridine kinase: 116608372, 5498109, 5512929.
Uridine => UMP. GTP + Uridine <=> GDP + UMP (R00968, EC 2.7.1.48). Catalysed by uridine kinase: 116608372, 5498109, 5512929.
Uridine <=> Uracil. Uridine + Orthophosphate <=> Uracil + alpha-D-Ribose 1-phosphate (R01876, EC 2.4.2.3). Catalysed by uridine phosphorylase: 5515538.
CMP => Cytidine. CMP + H2O <=> Cytidine + Orthophosphate (R00511, EC 3.1.3.5, 3.1.3.91). Catalysed by 5'-nucleotidase: 116614078, 116618173, 5516194, 5516196, 5519793; 5'-nucleotidase: 5513868; 7-methylguanosine nucleotidase: 5508893, 5511984.
Cytidine => CMP. ATP + Cytidine <=> ADP + CMP (R00513, EC 2.7.1.48). Catalysed by uridine kinase: 116608372, 5498109, 5512929.
CMP <=> CDP. ATP + CMP <=> ADP + CDP (R00512, EC 2.7.4.14). Catalysed by UMP-CMP kinase: 5507612.
Cytidine => CMP. GTP + Cytidine <=> GDP + CMP (R00517, EC 2.7.1.48). Catalysed by uridine kinase: 116608372, 5498109, 5512929.
Cytidine => Uridine. Cytidine + H2O <=> Uridine + Ammonia (R01878, EC 3.5.4.5). Catalysed by cytidine deaminase: 5508984.
dCTP => dCMP. dCTP + H2O <=> dCMP + Diphosphate (R01668, EC 3.6.1.12). Catalysed by dCTP diphosphatase: 5500722, 5516876.
dCMP => dUMP. dCMP + H2O <=> dUMP + Ammonia (R01663, EC 3.5.4.12). Catalysed by dCMP deaminase: 5508681.
dUMP => dUDP. ATP + dUMP <=> ADP + dUDP (R02098, EC 2.7.4.9). Catalysed by dTMP kinase: 5511657.
dUMP => Deoxyuridine. dUMP + H2O <=> Deoxyuridine + Orthophosphate (R02102, EC 3.1.3.5, 3.1.3.89). Catalysed by 5'-nucleotidase: 116614078, 116618173, 5516194, 5516196, 5519793; 5'-deoxynucleotidase: 5519397; 5'-nucleotidase: 5513868.
Deoxyuridine => dUMP. ATP + Deoxyuridine <=> ADP + dUMP (R02099, EC 2.7.1.21). Catalysed by thymidine kinase: 5499240, 5511757.
dCMP => Deoxycytidine. dCMP + H2O <=> Deoxycytidine + Orthophosphate (R01664, EC 3.1.3.5, 3.1.3.89). Catalysed by 5'-nucleotidase: 116614078, 116618173, 5516194, 5516196, 5519793; 5'-deoxynucleotidase: 5519397; 5'-nucleotidase: 5513868.
dCMP <=> dCDP. ATP + dCMP <=> ADP + dCDP (R01665, EC 2.7.4.14). Catalysed by UMP-CMP kinase: 5507612.
Deoxycytidine => Deoxyuridine. Deoxycytidine + H2O <=> Deoxyuridine + Ammonia (R02485, EC 3.5.4.5). Catalysed by cytidine deaminase: 5508984.
dTMP => Thymidine. dTMP + H2O <=> Thymidine + Orthophosphate (R01569, EC 3.1.3.5, 3.1.3.89). Catalysed by 5'-nucleotidase: 116614078, 116618173, 5516194, 5516196, 5519793; 5'-deoxynucleotidase: 5519397; 5'-nucleotidase: 5513868.
Thymidine => dTMP. ATP + Thymidine <=> ADP + dTMP (R01567, EC 2.7.1.21). Catalysed by thymidine kinase: 5499240, 5511757.
Thymidine <=> Thymine. Thymidine + Orthophosphate <=> Thymine + 2-Deoxy-D-ribose 1-phosphate (R01570, EC 2.4.2.4). Catalysed by thymidine phosphorylase: 5515682.
dTDP => dTMP. dTDP + H2O <=> dTMP + Orthophosphate (R02092, EC 3.6.1.5). Catalysed by apyrase: 116619730.
dTTP => dTDP. dTTP + H2O <=> dTDP + Orthophosphate (R02095, EC 3.6.1.5). Catalysed by apyrase: 116619730.
dTTP => dTMP. dTTP + H2O <=> dTMP + Diphosphate (R11323, EC 3.6.1.9). Catalysed by ectonucleotide pyrophosphatase/phosphodiesterase family member 1/3: 5507488.
Adenosine <=> AMP. ATP + Adenosine <=> ADP + AMP (R00185, EC 2.7.1.20). Catalysed by adenosine kinase: 5515620.
Adenosine <=> Adenine. Adenosine + Orthophosphate <=> Adenine + alpha-D-Ribose 1-phosphate (R01561, EC 2.4.2.1). Catalysed by purine-nucleoside phosphorylase: 5496190, 5512261; purine-nucleoside/S-methyl-5'-thioadenosine phosphorylase / adenosine deaminase: 5507551.
Xanthine => Xanthosine 5'-phosphate. Xanthosine 5'-phosphate + Diphosphate <=> Xanthine + 5-Phospho-alpha-D-ribose 1-diphosphate (R02142, EC 2.4.2.8). Catalysed by hypoxanthine phosphoribosyltransferase: 5504109.
Xanthosine 5'-phosphate => Xanthosine. Xanthosine 5'-phosphate + H2O <=> Xanthosine + Orthophosphate (R02719, EC 3.1.3.5). Catalysed by 5'-nucleotidase: 116614078, 116618173, 5516194, 5516196, 5519793; 5'-nucleotidase: 5513868.
Xanthosine <=> Xanthine. Xanthosine + Orthophosphate <=> Xanthine + alpha-D-Ribose 1-phosphate (R02297, EC 2.4.2.1). Catalysed by purine-nucleoside phosphorylase: 5496190, 5512261.
ATP => ADP. ATP + H2O <=> ADP + Orthophosphate (R00086, EC 3.6.1.15, 3.6.1.5). Catalysed by apyrase: 116619730; nucleoside-triphosphatase: 5505665.
ATP => AMP. ATP + H2O <=> AMP + Diphosphate (R00087, EC 3.6.1.9). Catalysed by ectonucleotide pyrophosphatase/phosphodiesterase family member 1/3: 5507488.
GTP => GDP. GTP + H2O <=> GDP + Orthophosphate (R00335, EC 3.6.1.5). Catalysed by apyrase: 116619730.
GTP => GMP. GTP + H2O <=> GMP + Diphosphate (R00426, EC 3.6.1.9). Catalysed by ectonucleotide pyrophosphatase/phosphodiesterase family member 1/3: 5507488.
UTP => UDP. UTP + H2O <=> UDP + Orthophosphate (R00159, EC 3.6.1.5). Catalysed by apyrase: 116619730.
UTP => UMP. UTP + H2O <=> UMP + Diphosphate (R00662, EC 3.6.1.9). Catalysed by ectonucleotide pyrophosphatase/phosphodiesterase family member 1/3: 5507488.
CTP => CMP. CTP + H2O <=> CMP + Diphosphate (R00515, EC 3.6.1.9). Catalysed by ectonucleotide pyrophosphatase/phosphodiesterase family member 1/3: 5507488.
CTP => CDP. CTP + H2O <=> CDP + Orthophosphate (R00569, EC 3.6.1.5). Catalysed by apyrase: 116619730.
XTP => Xanthosine 5'-phosphate. XTP + H2O <=> Xanthosine 5'-phosphate + Diphosphate (R02720, EC 3.6.1.66). Catalysed by XTP/dITP diphosphohydrolase: 5516220.
dIDP <=> dITP. ATP + dIDP <=> ADP + dITP (R03530, EC 2.7.4.6). Catalysed by nucleoside-diphosphate kinase: 5501312, 5505855, 5509518, 5522240; adenylate/nucleoside-diphosphate kinase: 5510276.
dITP => 2'-Deoxyinosine 5'-phosphate. dITP + H2O <=> 2'-Deoxyinosine 5'-phosphate + Diphosphate (R03531, EC 3.6.1.66). Catalysed by XTP/dITP diphosphohydrolase: 5516220.
2'-Deoxyinosine 5'-phosphate => Deoxyinosine. 2'-Deoxyinosine 5'-phosphate + H2O <=> Deoxyinosine + Orthophosphate (R12958, EC 3.1.3.5, 3.1.3.89). Catalysed by 5'-nucleotidase: 116614078, 116618173, 5516194, 5516196, 5519793; 5'-deoxynucleotidase: 5519397; 5'-nucleotidase: 5513868.
Deoxyinosine <=> Hypoxanthine. Deoxyinosine + Orthophosphate <=> Hypoxanthine + 2-Deoxy-D-ribose 1-phosphate (R02748, EC 2.4.2.1). Catalysed by purine-nucleoside phosphorylase: 5496190, 5512261.
dIDP => 2'-Deoxyinosine 5'-phosphate. dIDP + H2O <=> 2'-Deoxyinosine 5'-phosphate + Orthophosphate (R10235, EC 3.6.1.64). Catalysed by U8 snoRNA-decapping enzyme: 5516494.
ITP => IDP. ITP + H2O <=> IDP + Orthophosphate (R00719, EC 3.6.1.5). Catalysed by apyrase: 116619730.
IDP <=> ITP. ATP + IDP <=> ADP + ITP (R00722, EC 2.7.4.6). Catalysed by nucleoside-diphosphate kinase: 5501312, 5505855, 5509518, 5522240; adenylate/nucleoside-diphosphate kinase: 5510276.
IDP => IMP. IDP + H2O <=> IMP + Orthophosphate (R00961, EC 3.6.1.5, 3.6.1.6, 3.6.1.64). Catalysed by apyrase: 116619730; ectonucleoside triphosphate diphosphohydrolase 5/6: 116604452, 5514401; soluble calcium-activated nucleotidase 1: 5502159; ectonucleoside triphosphate diphosphohydrolase 4: 116603438; U8 snoRNA-decapping enzyme: 5516494.
dAMP <=> dADP. ATP + dAMP <=> ADP + dADP (R01547, EC 2.7.4.3). Catalysed by adenylate kinase: 5501347, 5508024, 5510477, 5515204; adenylate kinase: 5503587; adenylate/nucleoside-diphosphate kinase: 5510276.
dAMP => Deoxyadenosine. dAMP + H2O <=> Deoxyadenosine + Orthophosphate (R02088, EC 3.1.3.5, 3.1.3.89). Catalysed by 5'-nucleotidase: 116614078, 116618173, 5516194, 5516196, 5519793; 5'-deoxynucleotidase: 5519397; 5'-nucleotidase: 5513868.
Deoxyadenosine => Deoxyinosine. Deoxyadenosine + H2O <=> Deoxyinosine + Ammonia (R02556, EC 3.5.4.4). Catalysed by adenosine deaminase: 5517558.
Deoxyadenosine <=> Adenine. Deoxyadenosine + Orthophosphate <=> Adenine + 2-Deoxy-D-ribose 1-phosphate (R02557, EC 2.4.2.1). Catalysed by purine-nucleoside phosphorylase: 5496190, 5512261.

Name of this pathway: Nucleotide metabolism - Nematostella vectensis (starlet sea anemone)
KEGG pathway nve01232
Class: Pathway map

Modules complete in this genome
Adenine ribonucleotide biosynthesis, IMP => ADP,ATP (M00049)
Guanine ribonucleotide biosynthesis, IMP => GDP,GTP (M00050)
Pyrimidine ribonucleotide biosynthesis, UMP => UDP/UTP,CDP/CTP (M00052)
Deoxyribonucleotide biosynthesis, ADP/GDP/CDP/UDP => dATP/dGTP/dCTP/dUTP (M00053)
Pyrimidine deoxyribonucleotide biosynthesis, UDP => dTTP (M00938)
Guanine ribonucleotide degradation, GMP => Urate (M00959)
Adenine ribonucleotide degradation, AMP => Urate (M00958)
